Model Exported from COBRA Toolbox (emilpaulitz/PCM): MetaCyc:L-proline biosynthesis III (from L-ornithine)
Organism: an organism or community that the file does not name
4 reactions.

1. L-ornithine:2-oxo-acid aminotransferase, EC 2.6.1.13
   alpha-Ketoglutarate, 2-Oxoglutarate + L-Ornithine + H+, proton + 0.446751 prot_standard → Glutamate + L-glutamic  (chloroplast)
   Note: Evidence and GPR from Uniprot or BRENDA

2. L-ornithine:2-oxo-acid aminotransferase (reversible), EC 2.6.1.13
   Glutamate + L-glutamic + 0.446751 prot_standard → alpha-Ketoglutarate, 2-Oxoglutarate + L-Ornithine + H+, proton  (chloroplast)
   Note: Evidence and GPR from Uniprot or BRENDA

3. (spontaneous) (reversible)
   H2O, water + H+, proton + (S)-1-pyrroline-5-carboxylate → L-glutamic  (chloroplast)

4. (spontaneous)
   L-glutamic → H2O, water + H+, proton + (S)-1-pyrroline-5-carboxylate  (chloroplast)